Sulfur metabolism in Methanocaldococcus fervens (strain DSM 4213 / JCM 157852 / AG86)
Subsystem of Path2Models BMID000000141546, a genome-scale metabolic model of Methanocaldococcus fervens (strain DSM 4213 / JCM 157852 / AG86). It holds 2 reactions and 2 genes.
The model assigns no subsystems; reactions are grouped by the KEGG pathway of their KEGG reaction, so a group may be only a fragment of its pathway. Arrows are two-way because the pipeline did not curate directions.

1. adenosine 3',5'-bisphosphate,sulfite:oxidized-thioredoxin oxidoreductase (3'-phosphoadenosine-5'-phosphosulfate -forming), EC 1.8.4.8
   H(+) + thioredoxin disulfide + adenosine 3',5'-bisphosphate + HSO(3)(-) ⇌ thioredoxin + 3'-phosphoadenosine-5'-phosphosulfate  (intracellular)
   Genes: MEFER_RS02095
   KEGG R02021

2. ATP:sulfate adenylyltransferase, EC 2.7.7.4
   H(+) + ATP + sulfate ⇌ diphosphate(3-) + adenosine 5'-phosphosulfate  (intracellular)
   Genes: MetaCyc_GHUI_1313_MONOMER
   KEGG R00529

Genes: MEFER_RS02095, MetaCyc_GHUI_1313_MONOMER